One subsystem of Path2Models BMID000000140734, a genome-scale metabolic model of Sinorhizobium meliloti (strain AK83): 12 reactions and 21 genes.
The model assigns no subsystems; reactions are grouped by the KEGG pathway of their KEGG reaction, so a group may be only a fragment of its pathway. Arrows are two-way because the pipeline did not curate directions.

1. R07765, EC 1.3.1.93
   H(+) + NADH(2-) + (2E)-Octadecenoyl-[acp] <-> Octadecanoyl-[acyl-carrier protein] + NAD(+)  (intracellular)
   Genes: Sinme_0605 or Sinme_3573
   KEGG R07765

2. R07764, EC 4.2.1.134
   H2O + (2E)-Octadecenoyl-[acp] <-> 3-Hydroxyoctadecanoyl-[acp]  (intracellular)
   Genes: Sinme_1307 or Sinme_1912
   KEGG R07764

3. R07763, EC 1.1.1.100
   H(+) + 3-Oxostearoyl-[acp] + NADPH <-> 3-Hydroxyoctadecanoyl-[acp] + NADP(+)  (intracellular)
   Genes: Sinme_0938 or Sinme_3066 or Sinme_3693 or Sinme_5275 or Sinme_5859 or Sinme_6332
   KEGG R07763

4. R07759, EC 1.1.1.-, 1.1.1.211, 1.1.1.330
   H(+) + 3-oxooctadecanoyl-CoA(4-) + NADPH <-> 3-hydroxyoctadecanoyl-CoA(4-) + NADP(+)  (intracellular)
   Genes: Sinme_0938 or Sinme_3066 or Sinme_3693 or Sinme_5275 or Sinme_5859 or Sinme_6332
   KEGG R07759

5. R07760, EC 4.2.1.-, 4.2.1.134, 4.2.1.17, 4.2.1.74
   H2O + trans-2-octadecenoyl-CoA(4-) <-> 3-hydroxyoctadecanoyl-CoA(4-)  (intracellular)
   KEGG R07760

6. R07762, EC 2.3.1.179, 2.3.1.199, 2.3.1.41
   CO(2) + 3-Oxostearoyl-[acp] + holo-[acyl-carrier protein] <-> carboxyacetyl-[acyl-carrier protein] + palmitoyl-[acyl-carrier protein]  (intracellular)
   Genes: Sinme_0940 or Sinme_1910 or Sinme_1911 or Sinme_3574
   KEGG R07762

7. R07951, EC 4.2.1.-
   H2O + (2E,6Z,9Z,12Z,15Z,18Z)-Tetracosahexa-2,6,9,12,15,18-enoyl-CoA <-> (6Z,9Z,12Z,15Z,18Z)-3-Hydroxytetracosapenta-6,9,12,15,18-enoyl-CoA  (intracellular)
   Genes: Sinme_0176
   KEGG R07951

8. Palmitoyl-CoA hydrolase, EC 3.1.2.2, 3.1.2.22
   H2O + palmitoyl-CoA <-> H(+) + palmitate + CoA  (intracellular)
   Genes: Sinme_1803 or Sinme_3184 or Sinme_3216 or Sinme_0122
   KEGG R01274

9. Stearoyl-CoA hydrolase, EC 3.1.2.2, 3.1.2.20
   H2O + stearoyl-CoA(4-) <-> H(+) + CoA + stearate  (intracellular)
   Genes: Sinme_3184 or Sinme_3216
   KEGG R08174

10. R07935, EC 4.2.1.-, 4.2.1.74
   H2O + (2E,6Z,9Z,12Z,15Z,18Z,21Z)-Tetracosahepta-2,6,9,12,15,18,21-enoyl- CoA <-> (6Z,9Z,12Z,15Z,18Z,21Z)-3-Hydroxytetracosahexa-6,9,12,15,18,21- enoyl-CoA  (intracellular)
   Genes: Sinme_0176
   KEGG R07935

11. steroyl-CoA,hydrogen-donor:oxygen oxidoreductase, EC 1.14.19.1
   2 H(+) + 2 ferrocytochrome b5 + stearoyl-CoA(4-) + dioxygen <-> 2 ferricytochrome b5 + 2 H2O + oleoyl-CoA(4-)  (intracellular)
   Genes: MetaCyc_GJDT_5498_MONOMER or MetaCyc_GJDT_5198_MONOMER
   KEGG R02222

12. Oleoyl-CoA hydrolase, EC 3.1.2.-, 3.1.2.2, 3.1.2.20
   H2O + oleoyl-CoA(4-) <-> H(+) + CoA + oleate  (intracellular)
   Genes: Sinme_3184 or Sinme_3216
   KEGG R08176

Genes: Sinme_0605, Sinme_3573, Sinme_1307, Sinme_1912, Sinme_0940, Sinme_1910, Sinme_1911, Sinme_3574, Sinme_0938, Sinme_3066, Sinme_3693, Sinme_5275, Sinme_5859, Sinme_6332, Sinme_0176, Sinme_1803, Sinme_3184, Sinme_3216, Sinme_0122, MetaCyc_GJDT_5498_MONOMER, MetaCyc_GJDT_5198_MONOMER

Subsystem: Biosynthesis of unsaturated fatty acids